Ubiquinone and other terpenoid-quinone biosynthesis in an organism or community that the file does not name
Subsystem of Model Exported from COBRA Toolbox (emilpaulitz/PCM), a genome-scale metabolic model of an organism or community that the file does not name. It holds 25 reactions and 8 genes.

reaction | equation | compartment | EC | gene rule | PMID
R07500: phytyl-diphosphate:homogentisate phytyltransferase (decarboxylating) | Homogentisate + [PR010401] Phytyl_diphosphate -> Diphosphate, Pyrophosphate + 2-Methyl-6-phytylquinol + CO2, carbon dioxide | chloroplast | - | ATBay_0_2G19020 | -
R07501: S-adenosyl-L-methionine:2-methyl-6-phytyl-1,4-benzoquinol C3-methyltransferase | 2-Methyl-6-phytylquinol + S-Adenosylmethionine -> H+, proton + 2,3-Dimethyl-5-phytylquinol + Adenosylhomocysteine | chloroplast | - | ATBay_0_3G58710 | -
R01717_EXP_1: chorismate hydroxymutase | 2 H+, proton + Chorismate -> Isochorismate | chloroplast | - | ATBay_0_1G27690 | -
R01717_REV_EXP_1: chorismate hydroxymutase (reversible) | Isochorismate -> 2 H+, proton + Chorismate | chloroplast | - | ATBay_0_1G27690 | -
R01717_EXP_2: chorismate hydroxymutase | 2 H+, proton + Chorismate -> Isochorismate | chloroplast | - | ATBay_0_1G67340 | -
R01717_REV_EXP_2: chorismate hydroxymutase (reversible) | Isochorismate -> 2 H+, proton + Chorismate | chloroplast | - | ATBay_0_1G67340 | -
R04030: O-succinylbenzoate:CoA ligase (AMP-forming) | Adenosine 5-triphosphate + 3 H+, proton + 2-Succinylbenzoate + CoA -> Adenosine 5-monophosphate + Diphosphate, Pyrophosphate + 2-Succinylbenzoyl-CoA | chloroplast | - | - | -
R07263: 4-(2-carboxyphenyl)-4-oxobutanoyl-CoA dehydratase (cyclizing) | 2-Succinylbenzoyl-CoA -> H2O, water + 1,4-Dihydroxy-2-naphthoyl-CoA | chloroplast | - | - | -
R04994_REV: S-adenosyl-L-methionine:2-phytyl-1,4-naphthoquinol C-methyltransferase (reversible) | H+, proton + Phylloquinol + Adenosylhomocysteine -> Demethylphylloquinol + S-Adenosylmethionine | chloroplast | - | ATBay_0_1G31910 | -
R04994: S-adenosyl-L-methionine:2-phytyl-1,4-naphthoquinol C-methyltransferase | Demethylphylloquinol + S-Adenosylmethionine -> H+, proton + Phylloquinol + Adenosylhomocysteine | chloroplast | - | ATBay_0_1G31910 | -
R07501_REV: S-adenosyl-L-methionine:2-methyl-6-phytyl-1,4-benzoquinol C3-methyltransferase (reversible) | H+, proton + 2,3-Dimethyl-5-phytylquinol + Adenosylhomocysteine -> 2-Methyl-6-phytylquinol + S-Adenosylmethionine | chloroplast | - | ATBay_0_3G58710 | -
R07503: delta-tocopherol lyase (decyclizing) | 2-Methyl-6-phytylquinol -> delta-Tocopherol | chloroplast | - | ATBay_0_4G39780 | -
R07503_REV: delta-tocopherol lyase (decyclizing) (reversible) | delta-Tocopherol -> 2-Methyl-6-phytylquinol | chloroplast | - | ATBay_0_4G39780 | -
R07504: S-adenosyl-L-methionine:delta-tocopherol 5-O-methyltransferase | delta-Tocopherol + S-Adenosylmethionine -> H+, proton + beta-Tocopherol + Adenosylhomocysteine | chloroplast | - | ATBay_0_1G58110 | -
R08165: 2-succinyl-5-enolpyruvyl-6-hydroxy-3-cyclohexene-1-carboxylate synthase | alpha-Ketoglutarate, 2-Oxoglutarate + 2 H+, proton + Isochorismate -> 2-Succinyl-5-enolpyruvyl-6-hydroxy-3-cyclohexene-1-carboxylate + CO2, carbon dioxide | chloroplast | - | - | -
R08166: 2-succinyl-6-hydroxy-2,4-cyclohexadiene-1-carboxylate synthase | 2-Succinyl-5-enolpyruvyl-6-hydroxy-3-cyclohexene-1-carboxylate -> Pyruvate + H+, proton + (1R,6R)-6-Hydroxy-2-succinylcyclohexa-2,4-diene-1-carboxylate | chloroplast | - | - | -
R10710_REV: S-adenosyl-L-methionine:6-geranylgeranyl-2-methylbenzene-1,4-diol C3-methyltransferase (reversible) | H+, proton + 6-Geranylgeranyl-2,3-dimethylbenzene-1,4-diol + Adenosylhomocysteine -> 6-Geranylgeranyl-2-methylbenzene-1,4-diol + S-Adenosylmethionine | chloroplast | - | ATBay_0_3G58710 | -
R10710: S-adenosyl-L-methionine:6-geranylgeranyl-2-methylbenzene-1,4-diol C3-methyltransferase | 6-Geranylgeranyl-2-methylbenzene-1,4-diol + S-Adenosylmethionine -> H+, proton + 6-Geranylgeranyl-2,3-dimethylbenzene-1,4-diol + Adenosylhomocysteine | chloroplast | - | ATBay_0_3G58710 | -
R11061: NADPH:demethylphylloquinone oxidoreductase | NADPH + H+, proton + 2-Phytyl-1,4-naphthoquinone -> NADP+ + Demethylphylloquinol | chloroplast | - | ATBay_0_5G17410 | -
R11061_REV: NADPH:demethylphylloquinone oxidoreductase (reversible) | NADP+ + Demethylphylloquinol -> NADPH + H+, proton + 2-Phytyl-1,4-naphthoquinone | chloroplast | - | ATBay_0_5G17410 | -
R07236: S-adenosyl-L-methionine:gamma-tocopherol 5-O-methyltransferase | gamma-Tocopherol + S-Adenosylmethionine -> H+, proton + alpha-Tocopherol + Adenosylhomocysteine | chloroplast | - | ATBay_0_1G58110 | -
R04031: (1R,6R)-6-hydroxy-2-succinylcyclohexa-2,4-diene-1-carboxylate hydrolyase (2-succinylbenzoate-forming) | (1R,6R)-6-Hydroxy-2-succinylcyclohexa-2,4-diene-1-carboxylate -> H2O, water + 2-Succinylbenzoate | chloroplast | - | - | -
R07502: gamma-tocopherol lyase (decyclizing) | 2,3-Dimethyl-5-phytylquinol -> gamma-Tocopherol | chloroplast | - | ATBay_0_4G39780 | -
R07502_REV: gamma-tocopherol lyase (decyclizing) (reversible) | gamma-Tocopherol -> 2,3-Dimethyl-5-phytylquinol | chloroplast | - | ATBay_0_4G39780 | -
R12255: phytyl-diphosphate:2-carboxy-1,4-naphthoquinone phytyltransferase | [PR010401] Phytyl_diphosphate + 2-Carboxy-1,4-naphthoquinone -> Diphosphate, Pyrophosphate + 2-Phytyl-1,4-naphthoquinone + CO2, carbon dioxide | chloroplast | - | - | -